Path2Models BMID000000140772: Fatty acid elongation
Organism: Salmonella newport (strain SL254)
25 reactions and 13 genes.
The model assigns no subsystems; reactions are grouped by the KEGG pathway of their KEGG reaction, so a group may be only a fragment of its pathway. Arrows are two-way because the pipeline did not curate directions.

- CoA + 3-oxohexanoyl-CoA <-> acetyl-CoA(4-) + butanoyl-CoA in the intracellular. butanoyl-CoA:acetyl-CoA C-butanoyltransferase (EC 2.3.1.155, 2.3.1.16, 2.3.1.9), encoded by SNSL254_A3251 or SNSL254_A2578 or SNSL254_A4261.
- CoA + 3-oxooctanoyl-CoA <-> acetyl-CoA(4-) + hexanoyl-CoA in the intracellular. Hexanoyl-CoA:acetyl-CoA C-acyltransferase (EC 2.3.1.155, 2.3.1.16, 2.3.1.9), encoded by SNSL254_A2578 or SNSL254_A4261.
- CoA + 3-oxodecanoyl-CoA <-> acetyl-CoA(4-) + octanoyl-CoA(4-) in the intracellular. Octanoyl-CoA:acetyl-CoA C-acyltransferase (EC 2.3.1.155, 2.3.1.16, 2.3.1.9), encoded by SNSL254_A2578 or SNSL254_A4261.
- CoA + 3-oxolauroyl-CoA <-> acetyl-CoA(4-) + decanoyl-CoA in the intracellular. Decanoyl-CoA:acetyl-CoA C-acyltransferase (EC 2.3.1.155, 2.3.1.16, 2.3.1.9), encoded by SNSL254_A2578 or SNSL254_A4261.
- CoA + 3-oxotetradecanoyl-CoA <-> acetyl-CoA(4-) + lauroyl-CoA(4-) in the intracellular. Lauroyl-CoA:acetyl-CoA C-acyltransferase (EC 2.3.1.155, 2.3.1.16, 2.3.1.9), encoded by SNSL254_A2578 or SNSL254_A4261.
- CoA + 3-oxopalmitoyl-CoA(4-) <-> acetyl-CoA(4-) + myristoyl-CoA(4-) in the intracellular. myristoyl-CoA:acetylCoA C-myristoyltransferase (EC 2.3.1.155, 2.3.1.16, 2.3.1.9), encoded by SNSL254_A2578 or SNSL254_A4261.
- H(+) + NADPH + trans-tetradec-2-enoyl-CoA <-> myristoyl-CoA(4-) + NADP(+) in the intracellular. trans-Tetradec-2-enoyl-CoA reductase (EC 1.3.1.38, 1.3.1.8), encoded by SNSL254_A0928.
- H(+) + (E)-hexadec-2-enoyl-CoA + NADPH <-> NADP(+) + palmitoyl-CoA in the intracellular. hexadecanoyl-CoA:NADP+ trans-2-oxidoreductase (EC 1.3.1.38, 1.3.1.8), encoded by SNSL254_A0928.
- H(+) + NADPH + trans-dodec-2-enoyl-CoA(4-) <-> lauroyl-CoA(4-) + NADP(+) in the intracellular. trans-Dodec-2-enoyl-CoA reductase (EC 1.3.1.38, 1.3.1.8), encoded by SNSL254_A0928.
- H(+) + trans-dec-2-enoyl-CoA + NADPH <-> decanoyl-CoA + NADP(+) in the intracellular. trans-Dec-2-enoyl-CoA reductase (EC 1.3.1.38, 1.3.1.8), encoded by SNSL254_A0928.
- H(+) + NADPH + trans-oct-2-enoyl-CoA <-> octanoyl-CoA(4-) + NADP(+) in the intracellular. trans-Oct-2-enoyl-CoA reductase (EC 1.3.1.38, 1.3.1.8), encoded by SNSL254_A0928.
- H(+) + NADPH + trans-hex-2-enoyl-CoA <-> NADP(+) + hexanoyl-CoA in the intracellular. trans-Hex-2-enoyl-CoA reductase (EC 1.3.1.38, 1.3.1.8), encoded by SNSL254_A0928.
- H2O + palmitoyl-CoA <-> H(+) + palmitate + CoA in the intracellular. Palmitoyl-CoA hydrolase (EC 3.1.2.2, 3.1.2.22), encoded by SNSL254_A1863 or SNSL254_A0514 or SNSL254_A0561 or SNSL254_A1958 or MetaCyc_GH9O_671_MONOMER or MetaCyc_GH9O_1506_MONOMER or MetaCyc_GH9O_2778_MONOMER.
- H(+) + NADH(2-) + 3-oxohexanoyl-CoA <-> (S)-3-hydroxyhexanoyl-CoA + NAD(+) in the intracellular. (S)-hydroxyhexanoyl-CoA:NAD+ oxidoreductase (EC 1.1.1.211, 1.1.1.35), encoded by SNSL254_A2577 or SNSL254_A4262.
- H2O + trans-hex-2-enoyl-CoA <-> (S)-3-hydroxyhexanoyl-CoA in the intracellular. (S)-Hydroxyhexanoyl-CoA hydro-lyase (EC 4.2.1.-, 4.2.1.17, 4.2.1.74), encoded by SNSL254_A2577 or SNSL254_A4262.
- H(+) + NADH(2-) + 3-oxooctanoyl-CoA <-> (S)-3-hydroxyoctanoyl-CoA + NAD(+) in the intracellular. (S)-hydroxyoctanoyl-CoA:NAD+ oxidoreductase (EC 1.1.1.211, 1.1.1.35), encoded by SNSL254_A2577 or SNSL254_A4262.
- H2O + trans-oct-2-enoyl-CoA <-> (S)-3-hydroxyoctanoyl-CoA in the intracellular. (S)-Hydroxyoctanoyl-CoA hydro-lyase (EC 4.2.1.17, 4.2.1.74), encoded by SNSL254_A2577 or SNSL254_A4262.
- H(+) + NADH(2-) + 3-oxodecanoyl-CoA <-> (S)-3-hydroxydecanoyl-CoA + NAD(+) in the intracellular. (S)-hydroxydecanoyl-CoA:NAD+ oxidoreductase (EC 1.1.1.211, 1.1.1.35), encoded by SNSL254_A2577 or SNSL254_A4262.
- H2O + trans-dec-2-enoyl-CoA <-> (S)-3-hydroxydecanoyl-CoA in the intracellular. (S)-Hydroxydecanoyl-CoA hydro-lyase (EC 4.2.1.17, 4.2.1.74), encoded by SNSL254_A2577 or SNSL254_A4262.
- H(+) + NADH(2-) + 3-oxolauroyl-CoA <-> (S)-3-hydroxylauroyl-CoA + NAD(+) in the intracellular. (S)-3-hydroxydodecanoyl-CoA:NAD+ oxidoreductase (EC 1.1.1.211, 1.1.1.35), encoded by SNSL254_A2577 or SNSL254_A4262.
- H2O + trans-dodec-2-enoyl-CoA(4-) <-> (S)-3-hydroxylauroyl-CoA in the intracellular. (S)-3-Hydroxydodecanoyl-CoA hydro-lyase (EC 4.2.1.17, 4.2.1.74), encoded by SNSL254_A2577 or SNSL254_A4262.
- H(+) + NADH(2-) + 3-oxotetradecanoyl-CoA <-> (S)-3-hydroxytetradecanoyl-CoA + NAD(+) in the intracellular. (S)-3-Hydroxytetradecanoyl-CoA:NAD+ oxidoreductase (EC 1.1.1.211, 1.1.1.35), encoded by SNSL254_A2577 or SNSL254_A4262.
- H2O + trans-tetradec-2-enoyl-CoA <-> (S)-3-hydroxytetradecanoyl-CoA in the intracellular. (S)-3-Hydroxytetradecanoyl-CoA hydro-lyase (EC 4.2.1.17, 4.2.1.74), encoded by SNSL254_A2577 or SNSL254_A4262.
- H(+) + NADH(2-) + 3-oxopalmitoyl-CoA(4-) <-> NAD(+) + (S)-3-hydroxypalmitoyl-CoA in the intracellular. (S)-3-Hydroxyhexadecanoyl-CoA:NAD+ oxidoreductase (EC 1.1.1.211, 1.1.1.35), encoded by SNSL254_A2577 or SNSL254_A4262.
- H2O + (E)-hexadec-2-enoyl-CoA <-> (S)-3-hydroxypalmitoyl-CoA in the intracellular. (S)-3-Hydroxyhexadecanoyl-CoA hydro-lyase (EC 4.2.1.17, 4.2.1.74), encoded by SNSL254_A2577 or SNSL254_A4262.

Genes: SNSL254_A3251, SNSL254_A2578, SNSL254_A4261, SNSL254_A2577, SNSL254_A4262, SNSL254_A1863, SNSL254_A0514, SNSL254_A0561, SNSL254_A1958, MetaCyc_GH9O_671_MONOMER, MetaCyc_GH9O_1506_MONOMER, MetaCyc_GH9O_2778_MONOMER, SNSL254_A0928